One subsystem of Lactobacillus paralimentarius DSM 13238 = JCM 10415 (Tjmoutinho/Lactobacillus), a genome-scale metabolic model of Companilactobacillus paralimentarius DSM 13238 = JCM 10415: 93 reactions and 109 genes.
The model file names no subsystems; reactions are grouped by the subsystem or pathway that their identifiers have in BiGG, VMH, KEGG or MetaCyc, so a group may be only a fragment of its pathway.

1. hydrogenase (ubiquinone-8: 2 protons), EC 1.18.99.1
   2 H+ [cytosol] + H2 [cytosol] + Ubiquinone-8 [cytosol] => 2 H+ [extracellular] + Ubiquinol-8 [cytosol]
   Genes: 1122151_._3_._peg_._1486

2. L-methionine R-oxide transport via ABC system
   H2O [cytosol] + ATP [cytosol] + L-methionine R-oxide [extracellular] => ADP [cytosol] + Phosphate [cytosol] + H+ [cytosol] + L-methionine R-oxide [cytosol]
   Genes: (1122151_._3_._peg_._2243 or 1122151_._3_._peg_._2248) and 1122151_._3_._peg_._2245

3. Lead (Pb+2) ABC transporter
   H2O [cytosol] + ATP [cytosol] + Pb [cytosol] => ADP [cytosol] + Phosphate [cytosol] + H+ [cytosol] + Pb [extracellular]
   Genes: 1122151_._3_._peg_._1597 or 1122151_._3_._peg_._1887 or 1122151_._3_._peg_._2174

4. oligopeptide-transporting ATPase, EC 3.6.3.23, 3.A.1.5.-
   H2O [cytosol] + ATP [cytosol] + L-alanylglycine [extracellular] => ADP [cytosol] + Phosphate [cytosol] + H+ [cytosol] + L-alanylglycine [cytosol]
   Genes: (1122151_._3_._peg_._279 or 1122151_._3_._peg_._280 or 1122151_._3_._peg_._852) or (1122151_._3_._peg_._282 or 1122151_._3_._peg_._854) or (1122151_._3_._peg_._278 or 1122151_._3_._peg_._853) or (1122151_._3_._peg_._283 or 1122151_._3_._peg_._856)

5. Dipeptide transport via ABC system (ala-thr), EC 3.A.1.5.-
   H2O [cytosol] + ATP [cytosol] + ala-L-Thr-L [extracellular] => ADP [cytosol] + Phosphate [cytosol] + H+ [cytosol] + ala-L-Thr-L [cytosol]
   Genes: (1122151_._3_._peg_._279 or 1122151_._3_._peg_._280 or 1122151_._3_._peg_._852) or (1122151_._3_._peg_._282 or 1122151_._3_._peg_._854) or (1122151_._3_._peg_._278 or 1122151_._3_._peg_._853) or (1122151_._3_._peg_._283 or 1122151_._3_._peg_._856)

6. Dipeptide transport via ABC system (ala-glu), EC 3.A.1.5.-
   H2O [cytosol] + ATP [cytosol] + ala-L-glu-L [extracellular] => ADP [cytosol] + Phosphate [cytosol] + H+ [cytosol] + ala-L-glu-L [cytosol]
   Genes: (1122151_._3_._peg_._279 or 1122151_._3_._peg_._280 or 1122151_._3_._peg_._852) or (1122151_._3_._peg_._282 or 1122151_._3_._peg_._854) or (1122151_._3_._peg_._278 or 1122151_._3_._peg_._853) or (1122151_._3_._peg_._283 or 1122151_._3_._peg_._856)

7. salicin transport via PEP:Pyr PTS
   Phosphoenolpyruvate [cytosol] + Salicin [extracellular] <=> Pyruvate [cytosol] + Salicin-6P [cytosol]
   Genes: (1122151_._3_._peg_._1245 or 1122151_._3_._peg_._1678 or 1122151_._3_._peg_._2150 or 1122151_._3_._peg_._2262 or 1122151_._3_._peg_._2327 or 1122151_._3_._peg_._2520) and (1122151_._3_._peg_._1245 or 1122151_._3_._peg_._1678 or 1122151_._3_._peg_._2150 or 1122151_._3_._peg_._2262 or 1122151_._3_._peg_._2327 or 1122151_._3_._peg_._2520) and (1122151_._3_._peg_._1245 or 1122151_._3_._peg_._1678 or 1122151_._3_._peg_._2150 or 1122151_._3_._peg_._2262 or 1122151_._3_._peg_._2327 or 1122151_._3_._peg_._2520) and 1122151_._3_._peg_._2354

8. D-glucosamine transport via PEP:Pyr PTS
   Phosphoenolpyruvate [cytosol] + GLUM [extracellular] <=> Pyruvate [cytosol] + D-Glucosamine phosphate [cytosol]
   Genes: 1122151_._3_._peg_._2354

9. D-fructose transport via PEP:Pyr PTS
   Phosphoenolpyruvate [cytosol] + D-Fructose [extracellular] <=> Pyruvate [cytosol] + D-fructose-1-phosphate [cytosol]
   Genes: 1122151_._3_._peg_._1208 and 1122151_._3_._peg_._1208 and 1122151_._3_._peg_._1208 and 1122151_._3_._peg_._2354

10. mannitol transport via PEP:Pyr PTS
   Phosphoenolpyruvate [cytosol] + D-Mannitol [extracellular] <=> Pyruvate [cytosol] + D-mannitol-1-phosphate [cytosol]
   Genes: 1122151_._3_._peg_._2354

11. maltose transport via PEP:Pyr PTS
   Phosphoenolpyruvate [cytosol] + Maltose [extracellular] <=> Pyruvate [cytosol] + maltose-6-phosphate [cytosol]
   Genes: 1122151_._3_._peg_._2354 and 1122151_._3_._peg_._2424 and 1122151_._3_._peg_._2424

12. sucrose transport via PEP:Pyr PTS
   Phosphoenolpyruvate [cytosol] + Sucrose [extracellular] <=> Pyruvate [cytosol] + 6-Phosphosucrose [cytosol]
   Genes: (1122151_._3_._peg_._223 or 1122151_._3_._peg_._444) and (1122151_._3_._peg_._223 or 1122151_._3_._peg_._444) and 1122151_._3_._peg_._2354

13. Galactitol transport via PEP:Pyr PTS
   Phosphoenolpyruvate [cytosol] + Dulcose [extracellular] <=> Pyruvate [cytosol] + Galactitol 1-phosphate [cytosol]
   Genes: 1122151_._3_._peg_._2192 and 1122151_._3_._peg_._2193 and 1122151_._3_._peg_._2354

14. N-Acetyl-D-glucosamine transport via PEP:Pyr PTS
   Phosphoenolpyruvate [cytosol] + N-Acetyl-D-glucosamine [extracellular] <=> Pyruvate [cytosol] + N-Acetyl-D-glucosamine 6-phosphate [cytosol]
   Genes: 1122151_._3_._peg_._2354 and 1122151_._3_._peg_._2412 and 1122151_._3_._peg_._2412

15. arbutin transport via PEP:Pyr PTS
   Phosphoenolpyruvate [cytosol] + Ursin [extracellular] <=> Pyruvate [cytosol] + Arbutin-6P [cytosol]
   Genes: (1122151_._3_._peg_._1245 or 1122151_._3_._peg_._1678 or 1122151_._3_._peg_._2150 or 1122151_._3_._peg_._2262 or 1122151_._3_._peg_._2327 or 1122151_._3_._peg_._2520) and (1122151_._3_._peg_._1245 or 1122151_._3_._peg_._1678 or 1122151_._3_._peg_._2150 or 1122151_._3_._peg_._2262 or 1122151_._3_._peg_._2327 or 1122151_._3_._peg_._2520) and (1122151_._3_._peg_._1245 or 1122151_._3_._peg_._1678 or 1122151_._3_._peg_._2150 or 1122151_._3_._peg_._2262 or 1122151_._3_._peg_._2327 or 1122151_._3_._peg_._2520) and 1122151_._3_._peg_._2354

16. D-sorbitol transport via PEP:Pyr PTS
   Phosphoenolpyruvate [cytosol] + Sorbitol [extracellular] <=> Pyruvate [cytosol] + Sorbitol 6-phosphate [cytosol]
   Genes: 1122151_._3_._peg_._2354

17. D-mannose transport via PEP:Pyr PTS
   Phosphoenolpyruvate [cytosol] + D-Mannose [extracellular] <=> Pyruvate [cytosol] + D-mannose-6-phosphate [cytosol]
   Genes: (1122151_._3_._peg_._1304 or 1122151_._3_._peg_._1309 or 1122151_._3_._peg_._2297 or 1122151_._3_._peg_._2478) or ((1122151_._3_._peg_._2295 or 1122151_._3_._peg_._2587) and (1122151_._3_._peg_._2295 or 1122151_._3_._peg_._2587) and (1122151_._3_._peg_._2296 or 1122151_._3_._peg_._2479) and 1122151_._3_._peg_._2354)

18. D-glucose transport via PEP:Pyr PTS
   D-Glucose [extracellular] + Phosphoenolpyruvate [cytosol] <=> Pyruvate [cytosol] + D-glucose-6-phosphate [cytosol]
   Genes: 1122151_._3_._peg_._2354 or (1122151_._3_._peg_._2424 and 1122151_._3_._peg_._2424)

19. trehalose transport via PEP:Pyr PTS
   Phosphoenolpyruvate [cytosol] + TRHL [extracellular] <=> Pyruvate [cytosol] + Trehalose 6-phosphate [cytosol]
   Genes: (1122151_._3_._peg_._1022 or 1122151_._3_._peg_._1896 or 1122151_._3_._peg_._2064 or 1122151_._3_._peg_._2435) and (1122151_._3_._peg_._1022 or 1122151_._3_._peg_._1896 or 1122151_._3_._peg_._2064 or 1122151_._3_._peg_._2435) and 1122151_._3_._peg_._2354

20. cellobiose transport via PEP:Pyr PTS
   Phosphoenolpyruvate [cytosol] + CELB [extracellular] <=> Pyruvate [cytosol] + cellobiose 6-phoshate [cytosol]
   Genes: ((1122151_._3_._peg_._1396 or 1122151_._3_._peg_._1458 or 1122151_._3_._peg_._1650 or 1122151_._3_._peg_._1728 or 1122151_._3_._peg_._1879 or 1122151_._3_._peg_._1908 or 1122151_._3_._peg_._1909 or 1122151_._3_._peg_._2129 or 1122151_._3_._peg_._232 or 1122151_._3_._peg_._2486 or 1122151_._3_._peg_._266 or 1122151_._3_._peg_._268 or 1122151_._3_._peg_._271 or 1122151_._3_._peg_._705 or 1122151_._3_._peg_._753 or 1122151_._3_._peg_._978 or 1122151_._3_._peg_._984) and 1122151_._3_._peg_._1462) or (1122151_._3_._peg_._1463 or 1122151_._3_._peg_._2487)

21. Cadmium-translocating P-type ATPase, EC 3.6.3.3, 3.6.3.46, 3.A.3.-.-
   H2O [cytosol] + ATP [cytosol] + Cd2+ [cytosol] => ADP [cytosol] + Phosphate [cytosol] + H+ [cytosol] + Cd2+ [extracellular]
   Genes: 1122151_._3_._peg_._1597 or 1122151_._3_._peg_._1887 or 1122151_._3_._peg_._2174

22. ATP phosphohydrolase (glycerol-3-phosphate-importing), EC 3.6.3.20, 7.6.2.j
   H2O [cytosol] + ATP [cytosol] + Glycerol-3-phosphate [extracellular] => ADP [cytosol] + Phosphate [cytosol] + H+ [cytosol] + Glycerol-3-phosphate [cytosol]
   Genes: 1122151_._3_._peg_._526 or 1122151_._3_._peg_._528 or 1122151_._3_._peg_._527

23. H2Ot5
   H2O [cytosol] => H2O [extracellular]

24. Na+/glutamate symport
   L-Glutamate [extracellular] + Na+ [extracellular] <=> L-Glutamate [cytosol] + Na+ [cytosol]
   Genes: 1122151_._3_._peg_._928

25. oligopeptide-transporting ATPase, EC 3.6.3.23, 3.A.1.5.-
   H2O [cytosol] + ATP [cytosol] + Cys-Gly [extracellular] => ADP [cytosol] + Phosphate [cytosol] + H+ [cytosol] + Cys-Gly [cytosol]
   Genes: (1122151_._3_._peg_._279 or 1122151_._3_._peg_._280 or 1122151_._3_._peg_._852) or (1122151_._3_._peg_._282 or 1122151_._3_._peg_._854) or (1122151_._3_._peg_._278 or 1122151_._3_._peg_._853) or (1122151_._3_._peg_._283 or 1122151_._3_._peg_._856)

26. D-gluconate transport via proton symport, reversible
   H+ [extracellular] + GLCN [extracellular] <=> H+ [cytosol] + GLCN [cytosol]
   Genes: 1122151_._3_._peg_._1028

27. Ammonia transport via diffusion
   NH3 [extracellular] <=> NH3 [cytosol]
   Genes: 1122151_._3_._peg_._2406

28. arginine/ornithine antiporter
   L-Arginine [extracellular] + Ornithine [cytosol] <=> L-Arginine [cytosol] + Ornithine [extracellular]
   Genes: 1122151_._3_._peg_._1467

29. oligopeptide-transporting ATPase, EC 3.6.3.23, 3.A.1.5.-
   H2O [cytosol] + ATP [cytosol] + Gly-Met [extracellular] => ADP [cytosol] + Phosphate [cytosol] + H+ [cytosol] + Gly-Met [cytosol]
   Genes: (1122151_._3_._peg_._279 or 1122151_._3_._peg_._280 or 1122151_._3_._peg_._852) or (1122151_._3_._peg_._282 or 1122151_._3_._peg_._854) or (1122151_._3_._peg_._278 or 1122151_._3_._peg_._853) or (1122151_._3_._peg_._283 or 1122151_._3_._peg_._856)

30. phosphate-transporting ATPase, EC 3.6.3.27, 3.A.1.7.-, 7.3.2.1
   H2O [cytosol] + ATP [cytosol] + Phosphate [extracellular] <=> ADP [cytosol] + 2 Phosphate [cytosol] + H+ [cytosol]
   Genes: (1122151_._3_._peg_._2170 or 1122151_._3_._peg_._303 or 1122151_._3_._peg_._304) and (1122151_._3_._peg_._2171 or 1122151_._3_._peg_._305 or 1122151_._3_._peg_._306) and (1122151_._3_._peg_._2172 or 1122151_._3_._peg_._307) and (1122151_._3_._peg_._2173 or 1122151_._3_._peg_._308)

31. nonpolar-amino-acid-transporting ATPase, EC 3.6.3.22
   H2O [cytosol] + ATP [cytosol] + L-Methionine [extracellular] => ADP [cytosol] + Phosphate [cytosol] + L-Methionine [cytosol] + H+ [cytosol]
   Genes: (1122151_._3_._peg_._2243 or 1122151_._3_._peg_._2248) and 1122151_._3_._peg_._2245

32. cytochrome oxidase bo3 (ubiquinol-8: 2.5 protons)
   0.5 O2 [cytosol] + 2.5 H+ [cytosol] + Ubiquinol-8 [cytosol] => H2O [cytosol] + 2.5 H+ [extracellular] + Ubiquinone-8 [cytosol]
   Genes: (1122151_._3_._peg_._1484 or 1122151_._3_._peg_._1485) and 1122151_._3_._peg_._1486

33. zinc transport via ABC system, EC 3.A.1.15.-, 7.2.2.s
   H2O [cytosol] + ATP [cytosol] + Zn2+ [extracellular] => ADP [cytosol] + Phosphate [cytosol] + Zn2+ [cytosol] + H+ [cytosol]
   Genes: 1122151_._3_._peg_._1385 or 1122151_._3_._peg_._248

34. oligopeptide-transporting ATPase, EC 3.6.3.23, 3.A.1.5.-
   H2O [cytosol] + ATP [cytosol] + ala-L-asp-L [extracellular] => ADP [cytosol] + Phosphate [cytosol] + H+ [cytosol] + ala-L-asp-L [cytosol]
   Genes: (1122151_._3_._peg_._279 or 1122151_._3_._peg_._280 or 1122151_._3_._peg_._852) or (1122151_._3_._peg_._282 or 1122151_._3_._peg_._854) or (1122151_._3_._peg_._278 or 1122151_._3_._peg_._853) or (1122151_._3_._peg_._283 or 1122151_._3_._peg_._856)

35. Gly-Phe ABC transporters, EC 3.A.1.5.-
   H2O [cytosol] + ATP [cytosol] + Gly-Phe [extracellular] => ADP [cytosol] + Phosphate [cytosol] + H+ [cytosol] + Gly-Phe [cytosol]
   Genes: (1122151_._3_._peg_._279 or 1122151_._3_._peg_._280 or 1122151_._3_._peg_._852) or (1122151_._3_._peg_._282 or 1122151_._3_._peg_._854) or (1122151_._3_._peg_._278 or 1122151_._3_._peg_._853) or (1122151_._3_._peg_._283 or 1122151_._3_._peg_._856)

36. D-xylose transport in via proton symport
   H+ [extracellular] + Xylose [extracellular] <=> H+ [cytosol] + Xylose [cytosol]
   Genes: 1122151_._3_._peg_._849

37. D-methionine transport via ABC system, EC 7.4.2.j
   H2O [cytosol] + ATP [cytosol] + D-Methionine [extracellular] => ADP [cytosol] + Phosphate [cytosol] + H+ [cytosol] + D-Methionine [cytosol]
   Genes: (1122151_._3_._peg_._2243 or 1122151_._3_._peg_._2248) and 1122151_._3_._peg_._2245

38. Butyro-betaine ABC transport
   H2O [cytosol] + ATP [cytosol] + Butyro-betaine [extracellular] => ADP [cytosol] + Phosphate [cytosol] + H+ [cytosol] + Butyro-betaine [cytosol]
   Genes: (1122151_._3_._peg_._2010 or 1122151_._3_._peg_._2455) and (1122151_._3_._peg_._2011 or 1122151_._3_._peg_._2455) and 1122151_._3_._peg_._2456

39. Gly-Cys ABC transporters, EC 3.A.1.5.-
   H2O [cytosol] + ATP [cytosol] + Gly-Cys [extracellular] => ADP [cytosol] + Phosphate [cytosol] + H+ [cytosol] + Gly-Cys [cytosol]
   Genes: (1122151_._3_._peg_._279 or 1122151_._3_._peg_._280 or 1122151_._3_._peg_._852) or (1122151_._3_._peg_._282 or 1122151_._3_._peg_._854) or (1122151_._3_._peg_._278 or 1122151_._3_._peg_._853) or (1122151_._3_._peg_._283 or 1122151_._3_._peg_._856)

40. Xanthine ion-coupled transport, EC 2.A.40.-.-
   H+ [extracellular] + XAN [extracellular] <=> H+ [cytosol] + XAN [cytosol]
   Genes: 1122151_._3_._peg_._2461 or 1122151_._3_._peg_._960

41. oligopeptide-transporting ATPase, EC 3.6.3.23, 3.A.1.5.-
   H2O [cytosol] + ATP [cytosol] + Gly-Gln [extracellular] => ADP [cytosol] + Phosphate [cytosol] + H+ [cytosol] + Gly-Gln [cytosol]
   Genes: (1122151_._3_._peg_._279 or 1122151_._3_._peg_._280 or 1122151_._3_._peg_._852) or (1122151_._3_._peg_._282 or 1122151_._3_._peg_._854) or (1122151_._3_._peg_._278 or 1122151_._3_._peg_._853) or (1122151_._3_._peg_._283 or 1122151_._3_._peg_._856)

42. monosaccharide-transporting ATPase, EC 3.6.3.17
   H2O [cytosol] + ATP [cytosol] + Thyminose [extracellular] => ADP [cytosol] + Phosphate [cytosol] + H+ [cytosol] + Thyminose [cytosol]
   Genes: 1122151_._3_._peg_._720 and 1122151_._3_._peg_._721 and 1122151_._3_._peg_._722

43. L-lactate reversible transport via proton symport
   H+ [extracellular] + L-Lactate [extracellular] <=> H+ [cytosol] + L-Lactate [cytosol]
   Genes: 1122151_._3_._peg_._1472

44. L-lysine reversible transport via proton symport
   L-Lysine [extracellular] + H+ [extracellular] <=> L-Lysine [cytosol] + H+ [cytosol]
   Genes: 1122151_._3_._peg_._1863

45. Glycine betaine transport via ABC system, EC 3.A.1.12.-
   H2O [cytosol] + ATP [cytosol] + BET [extracellular] => ADP [cytosol] + Phosphate [cytosol] + H+ [cytosol] + BET [cytosol]
   Genes: ((1122151_._3_._peg_._2010 or 1122151_._3_._peg_._2455) and (1122151_._3_._peg_._2011 or 1122151_._3_._peg_._2455) and 1122151_._3_._peg_._2456) or 1122151_._3_._peg_._2456

46. Gly-Try ABC transporters, EC 3.A.1.5.-
   H2O [cytosol] + ATP [cytosol] + Gly-Tyr [extracellular] => ADP [cytosol] + Phosphate [cytosol] + H+ [cytosol] + Gly-Tyr [cytosol]
   Genes: (1122151_._3_._peg_._279 or 1122151_._3_._peg_._280 or 1122151_._3_._peg_._852) or (1122151_._3_._peg_._282 or 1122151_._3_._peg_._854) or (1122151_._3_._peg_._278 or 1122151_._3_._peg_._853) or (1122151_._3_._peg_._283 or 1122151_._3_._peg_._856)

47. ATP phosphohydrolase (ferric-ion-transporting), EC 3.6.3.30, 7.2.2.e
   H2O [cytosol] + ATP [cytosol] + fe3 [extracellular] => ADP [cytosol] + Phosphate [cytosol] + H+ [cytosol] + fe3 [cytosol]

48. Proton sodium antiport
   H+ [cytosol] + Na+ [extracellular] <=> H+ [extracellular] + Na+ [cytosol]
   Genes: 1122151_._3_._peg_._122 or (1122151_._3_._peg_._1928 or 1122151_._3_._peg_._2227 or 1122151_._3_._peg_._2285) or (1122151_._3_._peg_._1928 or 1122151_._3_._peg_._2227 or 1122151_._3_._peg_._2285)

49. manganese transport in via proton symport, EC 2.A.55.-.-
   Mn2+ [extracellular] + H+ [extracellular] => Mn2+ [cytosol] + H+ [cytosol]
   Genes: 1122151_._3_._peg_._1265 or 1122151_._3_._peg_._1985

50. cobalt transport in/out via permease (no H+)
   Co2+ [cytosol] <=> Co2+ [extracellular]
   Genes: 1122151_._3_._peg_._2277

51. arsenobetaine transport in via ABC system
   H2O [cytosol] + ATP [cytosol] + ARSENOBETAINE [extracellular] => ADP [cytosol] + Phosphate [cytosol] + H+ [cytosol] + ARSENOBETAINE [cytosol]
   Genes: (1122151_._3_._peg_._2010 or 1122151_._3_._peg_._2455) and (1122151_._3_._peg_._2011 or 1122151_._3_._peg_._2455) and 1122151_._3_._peg_._2456

52. L-methionine S-oxide transport via ABC system
   H2O [cytosol] + ATP [cytosol] + L-Methionine S-oxide [extracellular] => ADP [cytosol] + Phosphate [cytosol] + H+ [cytosol] + L-Methionine S-oxide [cytosol]
   Genes: (1122151_._3_._peg_._2243 or 1122151_._3_._peg_._2248) and 1122151_._3_._peg_._2245

53. Mercury (Hg+2) ABC transporter
   H2O [cytosol] + ATP [cytosol] + Hg2+ [cytosol] => ADP [cytosol] + Phosphate [cytosol] + H+ [cytosol] + Hg2+ [extracellular]
   Genes: 1122151_._3_._peg_._1597 or 1122151_._3_._peg_._1887 or 1122151_._3_._peg_._2174

54. oligopeptide-transporting ATPase, EC 3.6.3.23, 3.A.1.5.-
   H2O [cytosol] + ATP [cytosol] + Ala-Leu [extracellular] => ADP [cytosol] + Phosphate [cytosol] + H+ [cytosol] + Ala-Leu [cytosol]
   Genes: (1122151_._3_._peg_._279 or 1122151_._3_._peg_._280 or 1122151_._3_._peg_._852) or (1122151_._3_._peg_._282 or 1122151_._3_._peg_._854) or (1122151_._3_._peg_._278 or 1122151_._3_._peg_._853) or (1122151_._3_._peg_._283 or 1122151_._3_._peg_._856)

55. oligopeptide-transporting ATPase, EC 3.6.3.23
   H2O [cytosol] + ATP [cytosol] + gly-asp-L [extracellular] => ADP [cytosol] + Phosphate [cytosol] + H+ [cytosol] + gly-asp-L [cytosol]
   Genes: (1122151_._3_._peg_._279 or 1122151_._3_._peg_._280 or 1122151_._3_._peg_._852) or (1122151_._3_._peg_._282 or 1122151_._3_._peg_._854) or (1122151_._3_._peg_._278 or 1122151_._3_._peg_._853) or (1122151_._3_._peg_._283 or 1122151_._3_._peg_._856)

56. cytochrome oxidase bd (menaquinol-8: 2 protons)
   0.5 O2 [cytosol] + 2 H+ [cytosol] + Menaquinol 8 [cytosol] => H2O [cytosol] + 2 H+ [extracellular] + Menaquinone 8 [cytosol]
   Genes: 1122151_._3_._peg_._1486 or (1122151_._3_._peg_._1484 or 1122151_._3_._peg_._1485)

57. Hypoxanthine ion-coupled transport
   H+ [extracellular] + HYXN [extracellular] <=> H+ [cytosol] + HYXN [cytosol]
   Genes: 1122151_._3_._peg_._1599 or 1122151_._3_._peg_._2525

58. Crotono-betaine ABC transport
   H2O [cytosol] + ATP [cytosol] + crotonobetaine [extracellular] => ADP [cytosol] + Phosphate [cytosol] + H+ [cytosol] + crotonobetaine [cytosol]
   Genes: (1122151_._3_._peg_._2010 or 1122151_._3_._peg_._2455) and (1122151_._3_._peg_._2011 or 1122151_._3_._peg_._2455) and 1122151_._3_._peg_._2456

59. Dipeptide transport via ABC system (gly-pro-L), EC 3.A.1.5.-
   H2O [cytosol] + ATP [cytosol] + gly-pro-L [extracellular] => ADP [cytosol] + Phosphate [cytosol] + H+ [cytosol] + gly-pro-L [cytosol]
   Genes: (1122151_._3_._peg_._279 or 1122151_._3_._peg_._280 or 1122151_._3_._peg_._852) or (1122151_._3_._peg_._282 or 1122151_._3_._peg_._854) or (1122151_._3_._peg_._278 or 1122151_._3_._peg_._853) or (1122151_._3_._peg_._283 or 1122151_._3_._peg_._856)

60. Gly-Leu ABC transporters, EC 3.A.1.5.-
   H2O [cytosol] + ATP [cytosol] + Gly-Leu [extracellular] => ADP [cytosol] + Phosphate [cytosol] + H+ [cytosol] + Gly-Leu [cytosol]
   Genes: (1122151_._3_._peg_._279 or 1122151_._3_._peg_._280 or 1122151_._3_._peg_._852) or (1122151_._3_._peg_._282 or 1122151_._3_._peg_._854) or (1122151_._3_._peg_._278 or 1122151_._3_._peg_._853) or (1122151_._3_._peg_._283 or 1122151_._3_._peg_._856)

61. ABC-type manganese permease complex, EC 3.6.3.35, 3.A.1.15.-, 7.2.2.c
   H2O [cytosol] + ATP [cytosol] + Mn2+ [extracellular] => ADP [cytosol] + Phosphate [cytosol] + Mn2+ [cytosol] + H+ [cytosol]
   Genes: 1122151_._3_._peg_._571 and 1122151_._3_._peg_._572 and 1122151_._3_._peg_._574

62. O2 transport via diffusion
   O2 [extracellular] <=> O2 [cytosol]

63. Dipeptide transport via ABC system (gly-glu)
   H2O [cytosol] + ATP [cytosol] + gly-glu-L [extracellular] => ADP [cytosol] + Phosphate [cytosol] + H+ [cytosol] + gly-glu-L [cytosol]
   Genes: (1122151_._3_._peg_._279 or 1122151_._3_._peg_._280 or 1122151_._3_._peg_._852) or (1122151_._3_._peg_._282 or 1122151_._3_._peg_._854) or (1122151_._3_._peg_._278 or 1122151_._3_._peg_._853) or (1122151_._3_._peg_._283 or 1122151_._3_._peg_._856)

64. oligopeptide-transporting ATPase, EC 3.6.3.23, 3.A.1.5.-
   H2O [cytosol] + ATP [cytosol] + Ala-Gln [extracellular] => ADP [cytosol] + Phosphate [cytosol] + H+ [cytosol] + Ala-Gln [cytosol]
   Genes: (1122151_._3_._peg_._279 or 1122151_._3_._peg_._280 or 1122151_._3_._peg_._852) or (1122151_._3_._peg_._282 or 1122151_._3_._peg_._854) or (1122151_._3_._peg_._278 or 1122151_._3_._peg_._853) or (1122151_._3_._peg_._283 or 1122151_._3_._peg_._856)

65. Uracil permease, EC 2.A.40.-.-
   H+ [extracellular] + Uracil [extracellular] <=> H+ [cytosol] + Uracil [cytosol]
   Genes: 1122151_._3_._peg_._955

66. Dipeptide transport via ABC system (met-ala), EC 3.A.1.5.-
   H2O [cytosol] + ATP [cytosol] + met-L-ala-L [extracellular] => ADP [cytosol] + Phosphate [cytosol] + H+ [cytosol] + met-L-ala-L [cytosol]
   Genes: (1122151_._3_._peg_._279 or 1122151_._3_._peg_._280 or 1122151_._3_._peg_._852) or (1122151_._3_._peg_._282 or 1122151_._3_._peg_._854) or (1122151_._3_._peg_._278 or 1122151_._3_._peg_._853) or (1122151_._3_._peg_._283 or 1122151_._3_._peg_._856)

67. Dipeptide transport via ABC system (gly-asn), EC 3.A.1.5.-
   H2O [cytosol] + ATP [cytosol] + gly-asn-L [extracellular] => ADP [cytosol] + Phosphate [cytosol] + H+ [cytosol] + gly-asn-L [cytosol]
   Genes: (1122151_._3_._peg_._279 or 1122151_._3_._peg_._280 or 1122151_._3_._peg_._852) or (1122151_._3_._peg_._282 or 1122151_._3_._peg_._854) or (1122151_._3_._peg_._278 or 1122151_._3_._peg_._853) or (1122151_._3_._peg_._283 or 1122151_._3_._peg_._856)

68. Potassium uptake, EC 1.A.1.-.-
   K+ [extracellular] <=> K+ [cytosol]
   Genes: 1122151_._3_._peg_._1506

69. oligopeptide-transporting ATPase, EC 3.6.3.23, 3.A.1.5.-
   H2O [cytosol] + ATP [cytosol] + Ala-His [extracellular] => ADP [cytosol] + Phosphate [cytosol] + H+ [cytosol] + Ala-His [cytosol]
   Genes: (1122151_._3_._peg_._279 or 1122151_._3_._peg_._280 or 1122151_._3_._peg_._852) or (1122151_._3_._peg_._282 or 1122151_._3_._peg_._854) or (1122151_._3_._peg_._278 or 1122151_._3_._peg_._853) or (1122151_._3_._peg_._283 or 1122151_._3_._peg_._856)

70. CO2 transporter via diffusion
   CO2 [extracellular] <=> CO2 [cytosol]

71. chlorideion transport out via diffusion
   Cl- [extracellular] => Cl- [cytosol]

72. calcium transport in/out via proton antiporter, EC 2.A.19.-.-
   Ca2+ [extracellular] + H+ [cytosol] => Ca2+ [cytosol] + H+ [extracellular]

73. Octadecanoate transport via proton symport
   H+ [extracellular] + ocdca [extracellular] => H+ [cytosol] + ocdca [cytosol]

74. Thiamine transporter
   H+ [extracellular] + Thiamin [extracellular] => H+ [cytosol] + Thiamin [cytosol]

75. nonpolar-amino-acid-transporting ATPase, EC 3.6.3.22
   H2O [cytosol] + ATP [cytosol] + L-Valine [extracellular] => ADP [cytosol] + Phosphate [cytosol] + H+ [cytosol] + L-Valine [cytosol]

76. riboflavin transport in via proton symport
   H+ [extracellular] + Riboflavin [extracellular] => H+ [cytosol] + Riboflavin [cytosol]

77. Menaquinone transport
   Menaquinone 7 [extracellular] => Menaquinone 7 [cytosol]

78. Nucleoside transport (GTP)
   GTP [extracellular] => GTP [cytosol]

79. Heme transport via ABC system
   H2O [cytosol] + ATP [cytosol] + Heme [extracellular] => ADP [cytosol] + Phosphate [cytosol] + Heme [cytosol] + H+ [cytosol]

80. L-tryptophan transport in via proton symport, EC 2.A.3.1.-
   L-Tryptophan [extracellular] + H+ [extracellular] => L-Tryptophan [cytosol] + H+ [cytosol]

81. folate transport via proton simport
   H+ [extracellular] + Folate [extracellular] => H+ [cytosol] + Folate [cytosol]

82. CoA transporter
   CoA [extracellular] => CoA [cytosol]

83. spermidine transport via ABC system, EC 3.6.3.31
   H2O [cytosol] + ATP [cytosol] + Spermidine [extracellular] => ADP [cytosol] + Phosphate [cytosol] + H+ [cytosol] + Spermidine [cytosol]

84. Branched chain amino acid:H+ symporter (Isoleucine)
   H+ [extracellular] + L-Isoleucine [extracellular] => H+ [cytosol] + L-Isoleucine [cytosol]

85. Dinucleoside transport (dGTP)
   dGTP [extracellular] => dGTP [cytosol]

86. sulfate transport in via proton symport, EC 2.A.53.-.-
   Sulfate [extracellular] + H+ [extracellular] => Sulfate [cytosol] + H+ [cytosol]

87. NADP transporter
   NADP [extracellular] => NADP [cytosol]

88. Copper transport via ABC system
   H2O [cytosol] + ATP [cytosol] + Cu2+ [extracellular] => ADP [cytosol] + Phosphate [cytosol] + Cu2+ [cytosol] + H+ [cytosol]
   Genes: 1122151_._3_._peg_._1597 or 1122151_._3_._peg_._1887 or 1122151_._3_._peg_._2174

89. Copper-transporting ATPase, EC 3.6.3.-, 3.6.3.4, 3.A.3.-.-
   H2O [cytosol] + ATP [cytosol] + Cu2+ [cytosol] => ADP [cytosol] + Phosphate [cytosol] + Cu2+ [extracellular] + H+ [cytosol]
   Genes: 1122151_._3_._peg_._1597 or 1122151_._3_._peg_._1887 or 1122151_._3_._peg_._2174

90. Mg2+-importing ATPase, EC 3.6.3.2, 7.2.2.m
   H2O [cytosol] + ATP [cytosol] + Mg [extracellular] => ADP [cytosol] + Phosphate [cytosol] + H+ [cytosol] + Mg [cytosol]

91. magnesium transport in/out via permease (no H+), EC 1.A.35.-.-
   Mg [cytosol] <=> Mg [extracellular]
   Genes: 1122151_._3_._peg_._2277

92. monosaccharide-transporting ATPase, EC 3.6.3.17
   H2O [cytosol] + ATP [cytosol] + D-Ribose [extracellular] => ADP [cytosol] + Phosphate [cytosol] + H+ [cytosol] + D-Ribose [cytosol]
   Genes: 1122151_._3_._peg_._720 and 1122151_._3_._peg_._721 and 1122151_._3_._peg_._722

93. D-ribose transport out via ABC system, EC 3.A.1.2.-
   H2O [cytosol] + ATP [cytosol] + D-Ribose [cytosol] => ADP [cytosol] + Phosphate [cytosol] + H+ [cytosol] + D-Ribose [extracellular]
   Genes: 1122151_._3_._peg_._720 and 1122151_._3_._peg_._721 and 1122151_._3_._peg_._722

Subsystem: Transport